Lactobacillus sakei strain J18 (Tjmoutinho/Lactobacillus): Drug metabolism - cytochrome P450
Organism: Latilactobacillus sakei
3 reactions and 5 genes.
The model file names no subsystems; reactions are grouped by the subsystem or pathway that their identifiers have in BiGG, VMH, KEGG or MetaCyc, so a group may be only a fragment of its pathway.

reaction | equation | compartment | EC | gene rule | PMID
4-hydroxy-5-phenyltetrahydro-1,3-oxazin-2-one:NAD+ oxidoreductase | NAD + 4-Hydroxy-5-phenyltetrahydro-1,3-oxazin-2-one <=> NADH + H+ + 5-Phenyl-1,3-oxazinane-2,4-dione | cytosol | 1.1.1.1 | 1599__SBML_DOTaSBML_DOT__peg_._1522 or 1599__SBML_DOTaSBML_DOT__peg_._1649 or 1599__SBML_DOTaSBML_DOT__peg_._281 or 1599__SBML_DOTaSBML_DOT__peg_._428 or 1599__SBML_DOTaSBML_DOT__peg_._734 | -
alcophosphamide:NAD+ oxidoreductase | NADH + H+ + Aldophosphamide <=> NAD + Alcophosphamide | cytosol | 1.1.1.1 | 1599__SBML_DOTaSBML_DOT__peg_._1522 or 1599__SBML_DOTaSBML_DOT__peg_._1649 or 1599__SBML_DOTaSBML_DOT__peg_._281 or 1599__SBML_DOTaSBML_DOT__peg_._428 or 1599__SBML_DOTaSBML_DOT__peg_._734 | -
2-phenyl-1,3-propanediol monocarbamate:NAD+ oxidoreductase | NAD + 2-Phenyl-1,3-propanediol monocarbamate <=> NADH + H+ + 3-Carbamoyl-2-phenylpropionaldehyde | cytosol | 1.1.1.1 | 1599__SBML_DOTaSBML_DOT__peg_._1522 or 1599__SBML_DOTaSBML_DOT__peg_._1649 or 1599__SBML_DOTaSBML_DOT__peg_._281 or 1599__SBML_DOTaSBML_DOT__peg_._428 or 1599__SBML_DOTaSBML_DOT__peg_._734 | -